flavin biosynthesis II (archaea) in an organism or community that the file does not name
Subsystem of L_lactis_310 (DriesClose/Validation-PaRMMoSaHN), a genome-scale metabolic model of an organism or community that the file does not name. It holds 7 reactions and 5 genes.

1. ATP:FMN adenylyltransferase, EC 2.7.7.2
   ATP + FMN <=> PPi + FAD  (cytosol)
   Genes: MAHDIM_06435

2. 2,5-Diamino-6-hydroxy-4-(5-phosphoribosylamino)-pyrimidine 2-aminohydrolase, EC 3.5.4.26
   H2O + H+ + 2,5-Diamino-6-(5'-phosphoribosylamino)-4-pyrimidineone => NH3 + 5-Amino-6--5-phosphoribosylaminouracil  (cytosol)
   Genes: MAHDIM_06020

3. D-ribulose 5-phosphate formate-lyase (L-3,4-dihydroxybutan-2-one 4-phosphate-forming), EC 4.1.99.12
   D-Ribulose5-phosphate => H+ + Formate + 3-4-dihydroxy-2-butanone4-phosphate  (cytosol)
   Genes: MAHDIM_06030

4. 5-amino-6-(D-ribitylamino)uracil butanedionetransferase, EC 2.5.1.78
   4--1-D-Ribitylamino-5-aminouracil + 3-4-dihydroxy-2-butanone4-phosphate <=> 2 H2O + Phosphate + H+ + 6-7-Dimethyl-8--1-D-ribityllumazine  (cytosol)
   Genes: MAHDIM_06035

5. 6,7-Dimethyl-8-(1-D-ribityl)lumazine:6,7-dimethyl-8-(1-D-ribityl)lumazine 2,3-butanediyltransferase, EC 2.5.1.9
   H+ + 2 6-7-Dimethyl-8--1-D-ribityllumazine => Riboflavin + 4--1-D-Ribitylamino-5-aminouracil  (cytosol)
   Genes: MAHDIM_06025

6. 2,5-diamino-6-ribitylamino-4(3H)-pyrimidinone 5'-phosphate deaminase, EC 3.5.4.26
   H2O + H+ + 2,5-diamino-6-ribitylamino-4(3H)-pyrimidinone 5'-phosphate => NH3 + 5-Amino-6--5-phosphoribitylaminouracil  (cytosol)
   Genes: MAHDIM_06020

7. pyrimidine phosphatase, EC 3.1.3.104
   H2O + 5-Amino-6--5-phosphoribitylaminouracil => Phosphate + 4--1-D-Ribitylamino-5-aminouracil  (cytosol)

Genes: MAHDIM_06025, MAHDIM_06435, MAHDIM_06020, MAHDIM_06035, MAHDIM_06030